Amino sugar and nucleotide sugar metabolism in an organism or community that the file does not name
Subsystem of bifermentans_gapfilled_from_cdiff_metabolomics_qc (Massachusetts-Host-Microbiome-Center/nmr-cdiff), a genome-scale metabolic model of an organism or community that the file does not name. It holds 17 reactions.
The model file names no subsystems; reactions are grouped by the subsystem or pathway that their identifiers have in BiGG, VMH, KEGG or MetaCyc, so a group may be only a fragment of its pathway.

1. N-acetylmuramate 6-phosphate hydro-lyase (N-acetyl-D-glucosamine 6-phosphate forming), EC 4.2.1.126
   H2O + MurNAc 6-phosphate ⇌ H+ + D-Lactate + N-Acetyl-D-glucosamine 6-phosphate  (cytosol)

2. N-Acetyl-D-glucosamine-6-phosphate amidohydrolase, EC 3.5.1.25
   H2O + N-Acetyl-D-glucosamine 6-phosphate ⇌ Acetate + D-Glucosamine phosphate  (cytosol)

3. D-glucosamine-6-phosphate aminohydrolase (ketol isomerizing), EC 3.5.99.6
   H2O + D-Glucosamine phosphate → NH3 + D-fructose-6-phosphate  (cytosol)

4. D-Glucosamine 1-phosphate 1,6-phosphomutase, EC 5.4.2.10
   D-Glucosamine1-phosphate ⇌ D-Glucosamine phosphate  (cytosol)

5. N-Acetyl-D-glucosamine 6-phosphate 2-epimerase, EC 5.1.3.9
   N-Acetyl-D-glucosamine 6-phosphate ⇌ N-Acetylmannosamine 6-phosphate  (cytosol)

6. UDP-N-acetylmuramate:NADP+ oxidoreductase, EC 1.1.1.158, 1.3.1.98
   NADP + UDP-MurNAc ⇌ NADPH + H+ + UDP-N-acetylglucosamine enolpyruvate  (cytosol)

7. chitobiose N-acetylglucosaminohydrolase, EC 3.2.1.52
   H2O + Chitobiose → 2 N-Acetyl-D-glucosamine  (cytosol)

8. Acetyl-CoA:D-glucosamine-1-phosphate N-acetyltransferase, EC 2.3.1.157
   Acetyl-CoA + D-Glucosamine1-phosphate → CoA + H+ + N-Acetyl-D-glucosamine1-phosphate  (cytosol)

9. UTP:N-acetyl-alpha-D-glucosamine-1-phosphate uridylyltransferase, EC 2.7.7.23
   UTP + N-Acetyl-D-glucosamine1-phosphate → PPi + UDP-N-acetylglucosamine  (cytosol)

10. UDP-N-acetyl-D-glucosamine 2-epimerase, EC 3.2.1.183, 5.1.3.14
   H2O + UDP-N-acetylglucosamine → UDP + N-Acetyl-D-mannosamine  (cytosol)

11. N-Acetylneuraminate pyruvate-lyase (N-acetyl-D-mannosamine-forming), EC 2.7.1.59, 4.1.3.3, 4.2.1.66
   Neu5Ac ⇌ Pyruvate + N-Acetyl-D-mannosamine  (cytosol)

12. phosphoenolpyruvate:N-acetyl-D-mannosamine C-(1-carboxyvinyl)transferase (phosphate-hydrolysing, 2-carboxy-2-oxoethyl-forming), EC 2.5.1.56, 4.1.3.19
   H2O + Phosphoenolpyruvate + N-Acetyl-D-mannosamine → Phosphate + Neu5Ac  (cytosol)

13. CTP:N-acetylneuraminate cytidylyltransferase, EC 2.7.7.43
   CTP + Neu5Ac → PPi + H+ + CMP-N-acetylneuraminate  (cytosol)

14. ATP:N-acyl-D-mannosamine 6-phosphotransferase, EC 2.7.1.60
   ATP + N-Acetyl-D-mannosamine → ADP + H+ + N-Acetylmannosamine 6-phosphate  (cytosol)

15. UDP-N-acetyl-D-glucosamine 2-epimerase, EC 5.1.3.14
   UDP-N-acetylglucosamine ⇌ UDP-N-acetyl-D-mannosamine  (cytosol)

16. Phosphoenolpyruvate:UDP-N-acetyl-D-glucosamine 1-carboxyvinyl-transferase, EC 2.5.1.7
   UDP-N-acetylglucosamine + Phosphoenolpyruvate → Phosphate + UDP-N-acetylglucosamine enolpyruvate  (cytosol)

17. UDP-N-acetyl-D-glucosamine:NAD+ 6-oxidoreductase, EC 1.1.1.136
   H2O + 2 NAD + UDP-N-acetylglucosamine ⇌ 2 NADH + 3 H+ + UDP-N-acetyl-D-glucosaminouronate  (cytosol)